One subsystem of Path2Models BMID000000141689, a genome-scale metabolic model of Campylobacter jejuni subsp. jejuni serotype O:2 (strain NCTC 11168): 2 reactions and 2 genes.
The model assigns no subsystems; reactions are grouped by the KEGG pathway of their KEGG reaction, so a group may be only a fragment of its pathway. Arrows are two-way because the pipeline did not curate directions.

- H(+) + D-alanyl-D-alanine + ADP + phosphate <=> 2 D-alanine zwitterion + ATP in the intracellular. D-alanine:D-alanine ligase (ADP-forming) (EC 6.3.2.4), encoded by ddl.
- D-alanine zwitterion <=> L-alanine zwitterion in the intracellular. alanine racemase (EC 5.1.1.1), encoded by alr.

Genes: ddl, alr

Subsystem: D-Alanine metabolism